A KEGG organism pathway
Organism: Porphyrobacter sp. LM 6 (Prokaryotes > Bacteria > Alphaproteobacteria > Porphyrobacter)
Derived from the reference map by orthology, which does not show that the pathway is active here.

## Reactions
- trans-Cinnamate => cis-3-(3-Carboxyethenyl)-3,5-cyclohexadiene-1,2-diol. trans-Cinnamate + Oxygen + NADH + H+ <=> cis-3-(3-Carboxyethenyl)-3,5-cyclohexadiene-1,2-diol + NAD+ (R06783, EC 1.14.12.19). Catalysed by 3-phenylpropionate/trans-cinnamate dioxygenase ferredoxin reductase component: BG023_11372.
- 3,4-Dihydroxybenzoate => 3-Carboxy-cis,cis-muconate. 3,4-Dihydroxybenzoate + Oxygen <=> 3-Carboxy-cis,cis-muconate (R01631, EC 1.13.11.3). Catalysed by protocatechuate 3,4-dioxygenase, beta subunit: BG023_112436.
- Phenylpropanoate => cis-3-(Carboxy-ethyl)-3,5-cyclo-hexadiene-1,2-diol. Phenylpropanoate + Oxygen + NADH + H+ <=> cis-3-(Carboxy-ethyl)-3,5-cyclo-hexadiene-1,2-diol + NAD+ (R06782, EC 1.14.12.19). Catalysed by 3-phenylpropionate/trans-cinnamate dioxygenase ferredoxin reductase component: BG023_11372.
- 1-Hydroxymethylnaphthalene => 1-Naphthaldehyde. 1-Hydroxymethylnaphthalene + NAD+ <=> 1-Naphthaldehyde + NADH + H+ (R06917, EC 1.1.1.1). Catalysed by S-(hydroxymethyl)glutathione dehydrogenase / alcohol dehydrogenase: BG023_11693, BG023_11956.
- (2-Naphthyl)methanol => 2-Naphthaldehyde. (2-Naphthyl)methanol + NAD+ <=> 2-Naphthaldehyde + NADH + H+ (R06927, EC 1.1.1.1). Catalysed by S-(hydroxymethyl)glutathione dehydrogenase / alcohol dehydrogenase: BG023_11693, BG023_11956.

The pathway described above: Degradation of aromatic compounds - Porphyrobacter sp. LM 6
KEGG pathway porl01220
Class: Pathway map

Microorganisms are known to be capable of degrading diverse chemical substances including man-made chemicals in the environment that are mostly aromatic compounds. This diagram illustrates combination patterns of reaction modules for biodegradation of aromatic compounds, consisting of three main types of ring dihydroxylation modules, followed by meta- or ortho-cleavage modules, together with an optional preprocessing module for converting methyl group to carboxyl group on the aromatic ring.
